One subsystem of EMBL GEMs Kandleria vitulina DSM 20405, a genome-scale metabolic model of Kandleria vitulina DSM 20405: 3 reactions and 2 genes.
The model file names no subsystems; reactions are grouped by the subsystem or pathway that their identifiers have in BiGG, VMH, KEGG or MetaCyc, so a group may be only a fragment of its pathway.

reaction | equation | compartment | EC | gene rule | PMID
L-2,3,4,5-tetrahydrodipicolinate N2-acetyltransferase | Acetyl-CoA + H2O + 2,3,4,5-Tetrahydrodipicolinate → CoA + N-Acetyl-L-2-amino-6-oxopimelate | cytosol | 2.3.1.89 | WP_031590126.1 | -
E N-acetyl-L,L-diaminopimelate aminotransferase | L-Glutamate + N-Acetyl-L-2-amino-6-oxopimelate ⇌ 2-Oxoglutarate + N6-Acetyl-LL-2,6-diaminoheptanedioate | cytosol | 2.6.1.- | WP_029070021.1 | -
N-acetyl-L,L-diaminopimelate deacetylase | H2O + N6-Acetyl-LL-2,6-diaminoheptanedioate ⇌ LL-2,6-Diaminoheptanedioate + Acetate | cytosol | 3.5.1.47 | - | -

Subsystem: Lysine biosynthesis